One subsystem of Alcanivorax-pacificus (paromita98/RECONSTRUCTION-OF-GENOME-SCALE-METABOLIC-MODEL), a genome-scale metabolic model of Isoalcanivorax pacificus: 14 reactions and 4 genes.

- S-Adenosyl-L-methionine + 3-Hexaprenyl-4,5-dihydroxybenzoate ⇌ H+ + S-Adenosyl-homocysteine + 3-Hexaprenyl-4-hydroxy-5-methoxybenzoate in the cytosol. S-adenosyl-L-methionine:3-hexaprenyl-4,5-dihydroxylate O-methyltransferase (EC 2.1.1.114), encoded by NZ_CP004387_1_2389767_2390468.
- S-Adenosyl-L-methionine + 3-Demethylubiquinone-9 ⇌ S-Adenosyl-homocysteine + Ubiquinone-9 in the cytosol. S-adenosyl-L-methionine:2-nonaprenyl-3-methyl-5-hydroxy-6-methoxy-1,4-benzoquinone 3-O-methyltransferase (EC 2.1.1.64), encoded by NZ_CP004387_1_2389782_2390456.
- S-Adenosyl-L-methionine + 2-Octaprenyl-3-methyl-5-hydroxy-6-methoxy-1,4-benzoquinol ⇌ H+ + S-Adenosyl-homocysteine + Ubiquinol-8 in the cytosol. 5-demethylubiquinone-8 methyltransferase (EC 2.1.1.64), encoded by NZ_CP004387_1_2389782_2390456.
- S-Adenosyl-L-methionine + 2-Octaprenyl-3-methyl-5-hydroxy-6-methoxy-1,4-benzoquinone ⇌ H+ + S-Adenosyl-homocysteine + Ubiquinone-8 in the cytosol. 3-demethylubiquinone-9 3-o-methyltransferase (EC 2.1.1.64), encoded by NZ_CP004387_1_2389782_2390456.
- S-Adenosyl-L-methionine + 2-Hexaprenyl-3-methyl-5-hydroxy-6-methoxy-1,4-benzoquinone ⇌ S-Adenosyl-homocysteine + Ubiquinone-6 in the cytosol. S-adenosyl-L-methionine:2-hexaprenyl-3-methyl-5-hydroxy-6-methoxy-1,4-benzoquinone 3-O-methyltransferase (EC 2.1.1.114), encoded by NZ_CP004387_1_2389767_2390468.
- S-Adenosyl-L-methionine + 3-Polyprenyl-4,5-dihydroxybenzoate ⇌ H+ + S-Adenosyl-homocysteine + 3-Polyprenyl-4-hydroxy-5-methoxybenzoate in the cytosol. S-adenosyl-L-methionine:3-Polyprenyl-4,5-dihydroxylate5-O-methyltransferase (EC 2.1.1.114), encoded by NZ_CP004387_1_2389767_2390468.
- S-Adenosyl-L-methionine + 2-Polyprenyl-3-methyl-5-hydroxy-6-methoxy-1,4-benzoquinone ⇌ H+ + S-Adenosyl-homocysteine + Q in the cytosol. R08781 (EC 2.1.1.64), encoded by NZ_CP004387_1_2389782_2390456.
- S-Adenosyl-L-methionine + 2-Hexaprenyl-6-methoxy-1,4-benzoquinone → H+ + S-Adenosyl-homocysteine + 2-Hexaprenyl-3-methyl-6-methoxy-1,4-benzoquinone in the cytosol. rxn03391 (EC 2.1.1.201), encoded by NZ_CP004387_1_336376_335642.
- S-Adenosyl-L-methionine + 2-Octaprenyl-6-methoxy-1,4-benzoquinone → H+ + S-Adenosyl-homocysteine + 2-Octaprenyl-3-methyl-6-methoxy-1,4-benzoquinone in the cytosol. rxn03397_c0 (EC 2.1.1.201), encoded by NZ_CP004387_1_336376_335642.
- 4-Hydroxybenzoate + all-trans-Hexaprenyl diphosphate → PPi + H+ + 3-Hexaprenyl-4-hydroxybenzoate in the cytosol. rxn03894 (EC 2.5.1.39), encoded by NZ_CP004387_1_3955383_3956204.
- 4-Hydroxybenzoate + Solanesyl diphosphate → PPi + H+ + Nonaprenyl-4-hydroxybenzoate in the cytosol. solanesyl-diphosphate:4-hydroxybenzoate nonaprenyltransferase (EC 2.5.1.39), encoded by NZ_CP004387_1_3955383_3956204.
- S-Adenosyl-L-methionine + 2-Octaprenyl-6-methoxy-1,4-benzoquinol → H+ + S-Adenosyl-homocysteine + 2-Octaprenyl3-methyl-6-methoxy- 1,4-benzoquinol in the cytosol. 2-Octaprenyl-6-methoxy-benzoquinol methylase (EC 2.1.1.201), encoded by NZ_CP004387_1_336376_335642.
- 7 Isopentenyldiphosphate + Farnesyldiphosphate → 7 PPi + 7 H+ + all trans Decaprenyl diphosphate in the cytosol. (2E,6E)-farnesyl-diphosphate:isopentenyl-diphosphate farnesyltranstransferase (adding 7 isopentenyl units) (EC 2.5.1.91), no gene assigned.
- S-Adenosyl-L-methionine + 2-Polyprenyl-6-methoxy-1,4-benzoquinone → H+ + S-Adenosyl-homocysteine + 2-Polyprenyl-3-methyl-6-methoxy-1,4-benzoquinone in the cytosol. R08774 (EC 2.1.1.201), encoded by NZ_CP004387_1_336376_335642.

Subsystem: ubiquinol-10 biosynthesis (eukaryotic)